gapfilled_cpd00220_c0 (C-CoMP-STC/GEM-mit1002): Nicotinate and nicotinamide metabolism
Organism: an organism or community that the file does not name
12 reactions and 15 genes.
The model file names no subsystems; reactions are grouped by the subsystem or pathway that their identifiers have in BiGG, VMH, KEGG or MetaCyc, so a group may be only a fragment of its pathway.

1. NAD+ phosphohydrolase, EC 3.6.1.22, 3.6.1.9
   H2O + NAD -> AMP + 2 H+ + Nicotinamide ribonucleotide  (cytosol)
   Genes: 3676

2. Nicotinamide ribonucleotide phosphohydrolase, EC 3.1.3.5
   H2O + Nicotinamide ribonucleotide -> Phosphate + N-Ribosylnicotinamide  (cytosol)
   Genes: 684

3. Nicotinamide-D-ribonucleotide amidohydrolase, EC 3.5.1.42
   H2O + Nicotinamide ribonucleotide <-> NH3 + Nicotinate ribonucleotide  (cytosol)
   Genes: 930

4. Nicotinate D-ribonucleotide phosphohydrolase, EC 3.1.3.5
   H2O + Nicotinate ribonucleotide -> Phosphate + Nicotinate D-ribonucleoside  (cytosol)
   Genes: 849 or 498 or 684

5. ATP:nicotinamide-nucleotide adenylyltransferase, EC 2.7.7.1, 2.7.7.18
   ATP + Nicotinate ribonucleotide <-> PPi + Deamido-NAD  (cytosol)
   Genes: 1777

6. deamido-NAD+:ammonia ligase (AMP-forming), EC 6.3.1.5, 6.3.5.1
   ATP + NH3 + Deamido-NAD -> NAD + PPi + AMP + 2 H+  (cytosol)
   Genes: 2637

7. ATP:nicotinamide-nucleotide adenylyltransferase, EC 2.7.7.1, 2.7.7.18
   ATP + Nicotinamide ribonucleotide -> NAD + PPi  (cytosol)
   Genes: 1777

8. NADPH:NAD+ oxidoreductase (B-specific), EC 1.6.1.1, 1.6.1.2, 1.6.1.3
   NAD + NADPH <-> NADH + NADP  (cytosol)
   Genes: 3260 or 3786 or 3788 or 3787

9. ATP:NAD+ 2'-phosphotransferase, EC 2.7.1.23
   ATP + NAD -> NADP + ADP + H+  (cytosol)
   Genes: 1392

10. L-aspartate:oxygen oxidoreductase, EC 1.4.3.16
   O2 + L-Aspartate -> H2O2 + H+ + Iminoaspartate  (cytosol)
   Genes: 2630

11. glycerone phosphate:iminosuccinate alkyltransferase (cyclizing), EC 2.5.1.72
   Glycerone-phosphate + Iminoaspartate -> 2 H2O + Phosphate + Quinolinate  (cytosol)
   Genes: 1301

12. Nicotinate-nucleotide:pyrophosphate phosphoribosyltransferase (carboxylating), EC 2.4.2.19
   H+ + PRPP + Quinolinate -> CO2 + PPi + Nicotinate ribonucleotide  (cytosol)
   Genes: 2905